A KEGG organism pathway
Organism: Bifidobacterium catenulatum DSM 16992 = JCM 1194 = LMG 11043 (Prokaryotes > Bacteria > Actinomycetota > Bifidobacterium)
Genes are placed on KEGG's reference pathway by orthology. The organism may not use every step.

## Reactions
  dTDP-glucose => dTDP-4-oxo-6-deoxy-D-glucose. dTDP-glucose <=> dTDP-4-oxo-6-deoxy-D-glucose + H2O (R06513, EC 4.2.1.46). Catalysed by dTDP-glucose 4,6-dehydratase: BBCT_1540.
  D-Glucose 1-phosphate <=> D-Glucose 6-phosphate (R08639, EC 5.4.2.2). Catalysed by phosphoglucomutase: BBCT_0349.
  D-Glucose 6-phosphate <=> 1D-myo-Inositol 3-phosphate (R07324, EC 5.5.1.4). Catalysed by myo-inositol-1-phosphate synthase: BBCT_0141.
  1D-myo-Inositol 3-phosphate => myo-Inositol. 1D-myo-Inositol 3-phosphate + H2O <=> myo-Inositol + Orthophosphate (R01187, EC 3.1.3.25). Catalysed by myo-inositol-1(or 4)-monophosphatase: BBCT_0550.

## Compounds on the reference map, across all species
D-Glucose; D-Glucose 6-phosphate; D-Glucose 1-phosphate; myo-Inositol; Streptomycin; dTDP-4-dehydro-beta-L-rhamnose; 2,4,6/3,5-Pentahydroxycyclohexanone; dTDP-glucose; Streptidine 6-phosphate; Streptomycin 6-phosphate; 1-Amino-1-deoxy-scyllo-inositol; Dihydrostreptomycin 6-phosphate; 1-Amino-1-deoxy-scyllo-inositol 4-phosphate; 1-Guanidino-1-deoxy-scyllo-inositol 4-phosphate; 1D-1-Guanidino-3-amino-1,3-dideoxy-scyllo-inositol; dTDP-L-rhamnose; dTDP-L-dihydrostreptose; 1D-myo-Inositol 3-phosphate; 1-Guanidino-1-deoxy-scyllo-inositol; 1D-1-Guanidino-1-deoxy-3-dehydro-scyllo-inositol; O-(1->4)-alpha-L-Dihydrostreptosyl-streptidine 6-phosphate; NDP-N-methyl-L-glucosamine; N1-Amidinostreptamine 6-phosphate; dTDP-4-oxo-6-deoxy-D-glucose

The pathway described above: Streptomycin biosynthesis - Bifidobacterium catenulatum DSM 16992 = JCM 1194 = LMG 11043
KEGG pathway bcat00521
Class: Metabolism > Biosynthesis of other secondary metabolites

Streptomycin is an aminocyclitol-aminoglycoside antibiotic produced by Streptomyces griseus. Streptomycin consists of aminocyclitol (streptidine), 6-deoxyhexose (streptose), and N-methyl-L-glucosamine moieties, which are formed by independent biosynthetic pathways. All of the moieties are derived from D-glucose. The streptidine moiety is synthesized via myo-inositol, which is then oxidized at C-1 and transaminated to give scyllo-inosamine. After phosphorylation, the compound is transamidinated by arginine. The same procedure is repeated at the C-3 position. The streptose moiety is made from D-glucose via a dTDP-glucose pathway. The exact biosynthetic route for the N-methyl-L-glucosamine moiety is unknown, though the biosynthetic gene cluster have been proposed.
